Glycosphingolipid biosynthesis-globo series in Homo sapiens
Subsystem of blankName (saracardoso/Metabolic_Models), a genome-scale metabolic model of Homo sapiens. It holds 10 reactions and 13 genes.

1. MAR00806, EC 2.4.1.79
   globotriaosylceramide + UDP-N-acetyl-D-galactosamine → globoside + H+ + UDP  (lysosome)
   Genes: B3GALNT1
   KEGG R05962; MetaNetX MNXR96156 Closed in the default model.

2. MAR00801, EC 2.4.1.228
   LacCer pool + UDP-galactose → globotriaosylceramide + H+ + UDP  (cytosol)
   Genes: A4GALT
   KEGG R05960; MetaNetX MNXR108202

3. MAR00803, EC 3.2.1.22
   globotriaosylceramide + H2O → galactose + LacCer pool  (cytosol)
   Genes: GLA
   KEGG R05961; MetaNetX MNXR108300

4. MAR00805, EC 2.4.1.79
   globotriaosylceramide + UDP-N-acetyl-D-galactosamine → globoside + H+ + UDP  (cytosol)
   Genes: B3GALNT1
   KEGG R05962; MetaNetX MNXR96156 Closed in the default model.

5. MAR00807, EC 3.2.1.52
   globoside + H2O → globotriaosylceramide + N-acetylgalactosamine  (cytosol)
   Genes: HEXB or HEXD or HEXA
   KEGG R05963; MetaNetX MNXR108717

6. MAR00809, EC 2.4.1.-
   globoside + UDP-galactose → galactosylgloboside + H+ + UDP  (cytosol)
   Genes: B3GALT5
   KEGG R05964; MetaNetX MNXR96166

7. MAR00812, EC 2.4.99.4
   CMP-N-acetylneuraminate + galactosylgloboside → CMP + monosialylgalactosylgloboside  (cytosol)
   Genes: ST3GAL1 or ST3GAL4 or ST3GAL2
   KEGG R05967; MetaNetX MNXR109965

8. MAR00814, EC 2.4.99.8
   monosialylgalactosylgloboside + UDP-N-acetyl-D-galactosamine → H+ + UDP + V3(NeuAc)2-Gb5Cer  (cytosol)
   Genes: ST8SIA1

9. MAR00810, EC 2.4.1.88
   globoside + UDP-N-acetyl-D-galactosamine → H+ + IV3GalNAca-Gb4Cer + UDP  (cytosol)
   Genes: GBGT1
   KEGG R05965; MetaNetX MNXR108715

10. MAR00811, EC 3.2.1.49
   H2O + IV3GalNAca-Gb4Cer → globoside + N-acetylgalactosamine  (cytosol)
   Genes: NAGA
   KEGG R05966; MetaNetX MNXR108716

Genes: A4GALT, GLA, B3GALNT1, HEXB, HEXD, HEXA, B3GALT5, GBGT1, NAGA, ST3GAL1, ST3GAL4, ST3GAL2, ST8SIA1